iSMUL-20150609-smul33 (euba/BacArena): Cofactor and Prosthetic Group Biosynthesis
Organism: an organism or community that the file does not name
74 reactions and 75 genes.

- ATP + NAD+ -> H+ + NADP+ + ADP in the cytosol. NAD+ kinase EC-2.7.1.23, encoded by SMUL_0861.
- chorismate -> isochorismate in the cytosol. Isochorismate synthase EC-5.4.4.2, encoded by SMUL_2277 or SMUL_0750.
- H2O + isochorismate -> (2S,3S)-2,3-dihydroxy-2,3-dihydrobenzoate + pyruvate in the cytosol. isochorismatase EC-3.3.2.1, encoded by SMUL_0060 or SMUL_1050 or SMUL_2030.
- L-aspartate + oxygen -> H+ + hydrogen peroxide + α-iminosuccinate in the cytosol. L-aspartate oxidase EC-1.4.3.16, encoded by SMUL_0772.
- α-iminosuccinate + dihydroxyacetone phosphate -> quinolinate + 2 H2O + phosphate in the cytosol. quinolinate synthase EC-2.5.1.72, encoded by SMUL_0317.
- 5-phospho-α-D-ribose 1-diphosphate + quinolinate + 2 H+ -> CO2 + &beta-nicotinate D-ribonucleotide + diphosphate in the cytosol. nicotinate-nucleotide diphosphorylase (carboxylating) EC-2.4.2.19, encoded by SMUL_0318.
- &beta-nicotinate D-ribonucleotide + 5,6-dimethylbenzimidazole -> H+ + nicotinate + α-ribazole 5'-phosphate in the cytosol. nicotinate-nucleotide-dimethylbenzimidazole phosphoribosyltransferase EC-2.4.2.21, encoded by SMUL_1547.
- H2O + α-ribazole 5'-phosphate -> phosphate + α-ribazole in the cytosol. adenosylcobalaminalpha-ribazole phosphatase EC-3.1.3.73, encoded by SMUL_1550 or SMUL_2092.
- α-ribazole + adenosylcobinamide-GDP -> H+ + coenzyme B12 + GMP in the cytosol. adenosylcobinamide-GDP ribazoletransferase EC-2.7.8.26, encoded by SMUL_1549.
- ATP + H+ + 3'-dephospho-CoA -> 2'-(5''-triphospho-α-D-ribosyl)-3'-dephospho-CoA + adenine in the cytosol. triphosphoribosyl-dephospho-CoA synthase EC-2.4.2.52, encoded by SMUL_2345.
- NAD+ + H2O + D-erythrose 4-phosphate -> erythronate-4-phosphate + 2 H+ + NADH in the cytosol. erythrose-4-phosphate dehydrogenase EC-1.2.1.72, encoded by SMUL_0577.
- NAD+ + erythronate-4-phosphate -> NADH + 2-oxo-3-hydroxy-4-phosphobutanoate + H+ in the cytosol. 4-phosphoerythronate dehydrogenase EC-1.1.1.290, no gene assigned.
- 2-oxo-3-hydroxy-4-phosphobutanoate + L-glutamate -> 4-phospho-hydroxy-L-threonine + 2-oxoglutarate in the cytosol. phosphoserine transaminase EC-2.6.1.52, encoded by SMUL_2665.
- 3'-dephospho-CoA + ATP -> H+ + CoA + ADP in the cytosol. dephospho-CoA kinase EC-2.7.1.24, encoded by SMUL_0125.
- 8-amino-7-oxononanoate + S-adenosyl-L-methionine <-> S-adenosyl-4-methylthio-2-oxobutanoate + 7,8-diaminopelargonate in the cytosol. adenosylmethionine-8-amino-7-oxononanoate transaminase EC-2.6.1.62, encoded by SMUL_2041.
- CO2 + ATP + 7,8-diaminopelargonate -> ADP + dethiobiotin + phosphate + 3 H+ in the cytosol. Dethiobiotin synthase EC-6.3.3.3, encoded by SMUL_2280.
- H2O + NADP+ -> phosphate + NAD+ in the cytosol. RXN-5822 EC-3.1.3 (EC 3.1.3.-, 3.1.3.1, 3.1.3.2), no gene assigned.
- isopentenyl diphosphate <-> dimethylallyl diphosphate in the cytosol. isopentenyl-diphosphate DELTA-isomerase EC-5.3.3.2, no gene assigned.
- isopentenyl diphosphate + dimethylallyl diphosphate -> diphosphate + geranyl diphosphate in the cytosol. dimethylallyltranstransferase EC-2.5.1.1, encoded by SMUL_0919 or SMUL_0215.
- isopentenyl diphosphate + geranyl diphosphate -> diphosphate + (2E,6E)-farnesyl diphosphate in the cytosol. (2E,6E)-farnesyl diphosphate synthase EC-2.5.1.10, encoded by SMUL_1907 or SMUL_2670.
- 5 isopentenyl diphosphate + (2E,6E)-farnesyl diphosphate -> 5 diphosphate + all-trans-octaprenyl diphosphate in the cytosol. all-trans-octaprenyl-diphosphate synthase EC-2.5.1.90, no gene assigned.
- 5,10-methylenetetrahydrofolate + 3-methyl-2-oxobutanoate + H2O -> 2-dehydropantoate + tetrahydrofolate in the cytosol. 3-methyl-2-oxobutanoate hydroxymethyltransferase EC-2.1.2.11, encoded by SMUL_0557.
- H+ + NADPH + 2-dehydropantoate -> (R)-pantoate + NADP+ in the cytosol. 2-dehydropantoate 2-reductase EC-1.1.1.169, encoded by SMUL_1917.
- ATP + (R)-pantoate + &beta-alanine -> AMP + (R)-pantothenate + diphosphate + H+ in the cytosol. Pantoate-beta-alanine ligase EC-6.3.2.1, encoded by SMUL_0592.
- (R)-pantothenate + ATP -> H+ + D-4'-phosphopantothenate + ADP in the cytosol. pantothenate kinase EC-2.7.1.33, encoded by SMUL_0763.
- CTP + D-4'-phosphopantothenate + L-cysteine -> R-4'-phosphopantothenoyl-L-cysteine + CMP + H+ + diphosphate in the cytosol. phosphopantothenate-cysteine ligase EC-6.3.2.5, encoded by SMUL_1406.
- H+ + R-4'-phosphopantothenoyl-L-cysteine -> 4'-phosphopantetheine + CO2 in the cytosol. phosphopantothenoylcysteine decarboxylase EC-4.1.1.36, encoded by SMUL_1406.
- 4-methyl-5-(&beta-hydroxyethyl)thiazole + ATP -> H+ + ADP + 4-methyl-5-(2-phosphonooxyethyl)thiazole in the cytosol. hydroxyethylthiazole kinase EC-2.7.1.50, encoded by SMUL_1346.
- H+ + 4-amino-2-methyl-5-diphosphomethylpyrimidine + 4-methyl-5-(2-phosphonooxyethyl)thiazole -> diphosphate + thiamin phosphate in the cytosol. thiamine-phosphate diphosphorylase EC-2.5.1.3, encoded by SMUL_1027.
- ATP + thiamin phosphate -> ADP + thiamin diphosphate in the cytosol. thiamine-phosphate kinase EC-2.7.4.16, encoded by SMUL_1337.
- ATP + GTP -> AMP + pppGpp in the cytosol. GTP diphosphokinase EC-2.7.6.5, encoded by SMUL_0852.
- pppGpp + H2O -> ppGpp + H+ + phosphate in the cytosol. guanosine-5'-triphosphate,3'-diphosphate phosphatase EC-3.6.1.40 (EC 3.6.1.11), encoded by SMUL_0311.
- H2O + ppGpp -> H+ + diphosphate + GDP in the cytosol. guanosine-3',5'-bis(diphosphate) 3'-diphosphatase EC-3.1.7.2, encoded by SMUL_0852.
- H+ + NADPH + 1-deoxy-D-xylulose 5-phosphate -> 2-C-methyl-D-erythritol 4-phosphate + NADP+ in the cytosol. 1-deoxy-D-xylulose-5-phosphate reductoisomerase EC-1.1.1.267, encoded by SMUL_3215.
- H+ + CTP + 2-C-methyl-D-erythritol 4-phosphate -> diphosphate + 4-(cytidine 5'-diphospho)-2-C-methyl-D-erythritol in the cytosol. 2-C-methyl-D-erythritol 4-phosphate cytidylyltransferase EC-2.7.7.60, encoded by SMUL_2403.
- ATP + 4-(cytidine 5'-diphospho)-2-C-methyl-D-erythritol -> H+ + 2-phospho-4-(cytidine 5'-diphospho)-2-C-methyl-D-erythritol + ADP in the cytosol. 4-(cytidine 5'-diphospho)-2-C-methyl-D-erythritol kinase EC-2.7.1.148, encoded by SMUL_2269.
- 2-phospho-4-(cytidine 5'-diphospho)-2-C-methyl-D-erythritol -> 2-C-methyl-D-erythritol-2,4-cyclodiphosphate + CMP in the cytosol. 2-C-methyl-D-erythritol 2,4-cyclodiphosphate synthase EC-4.6.1.12, encoded by SMUL_2403.
- D-ribulose 5-phosphate -> H+ + 1-deoxy-L-glycero-tetrulose 4-phosphate + formate in the cytosol. 3,4-dihydroxy-2-butanone-4-phosphate synthase EC-4.1.99.12, encoded by SMUL_0365.
- 5-amino-6-(D-ribitylamino)uracil + 1-deoxy-L-glycero-tetrulose 4-phosphate -> 6,7-dimethyl-8-(1-D-ribityl)lumazine + 2 H2O + H+ + phosphate in the cytosol. 6,7-dimethyl-8-ribityllumazine synthase EC-2.5.1.78 (EC 2.5.1.9), encoded by SMUL_2444.
- H+ + 2 6,7-dimethyl-8-(1-D-ribityl)lumazine -> 5-amino-6-(D-ribitylamino)uracil + riboflavin in the cytosol. riboflavin synthase EC-2.5.1.9, encoded by SMUL_2444 or SMUL_1529 or SMUL_2510.
- ATP + riboflavin -> H+ + ADP + FMN in the cytosol. riboflavin kinase EC-2.7.1.26, encoded by SMUL_1951.
- H+ + FMN + ATP -> diphosphate + FAD in the cytosol. FAD synthetase EC-2.7.7.2, encoded by SMUL_1951.
- GTP + 3 H2O -> formate + 2,5-diamino-6-(5-phospho-D-ribosylamino)pyrimidin-4(3H)-one + 2 H+ + diphosphate in the cytosol. GTP cyclohydrolase II EC-3.5.4.25, encoded by SMUL_0532 or SMUL_1181 or SMUL_1527 or SMUL_1528.
- H+ + 2,5-diamino-6-(5-phospho-D-ribosylamino)pyrimidin-4(3H)-one + H2O -> ammonium + 5-amino-6-(5-phospho-D-ribosylamino)uracil in the cytosol. diaminohydroxyphosphoribosylaminopyrimidine deaminase EC-3.5.4.26, encoded by SMUL_0330.
- H+ + NADPH + 5-amino-6-(5-phospho-D-ribosylamino)uracil -> NADP+ + 5-amino-6-(5-phospho-D-ribitylamino)uracil in the cytosol. 5-amino-6-(5-phosphoribosylamino)uracil reductase EC-1.1.1.193, encoded by SMUL_0330.
- H2O + 5-amino-6-(5-phospho-D-ribitylamino)uracil -> 5-amino-6-(D-ribitylamino)uracil + phosphate in the cytosol. RIBOPHOSPHAT-RXN None (EC 3.1.3.-, 3.1.3.104), no gene assigned.
- ATP + adenosylcobinamide -> H+ + adenosyl-cobinamide phosphate + ADP in the cytosol. adenosylcobinamide kinase EC-2.7.1.156, encoded by SMUL_1545.
- H+ + GTP + adenosyl-cobinamide phosphate -> diphosphate + adenosylcobinamide-GDP in the cytosol. adenosylcobinamide-phosphate guanylyltransferase EC-2.7.7.62, encoded by SMUL_1545.
- GTP + H2O -> 7,8-dihydroneopterin triphosphate + H+ + formate in the cytosol. GTP cyclohydrolase I EC-3.5.4.16, encoded by SMUL_0005 or SMUL_2997.
- 7,8-dihydroneopterin triphosphate + H2O -> H+ + diphosphate + 7,8-dihydroneopterin 3'-phosphate in the cytosol. H2NEOPTERINP3PYROPHOSPHOHYDRO-RXN EC-3.6.1 (EC 3.6.1.67), no gene assigned.
- H2O + 7,8-dihydroneopterin 3'-phosphate -> 7,8-dihydroneopterin + phosphate in the cytosol. DIHYDRONEOPTERIN-MONO-P-DEPHOS-RXN EC-3.6.1 (EC 3.6.1.-), no gene assigned.
- hydroxymethylpyrimidine + ATP -> H+ + 4-amino-2-methyl-5-phosphomethylpyrimidine + ADP in the cytosol. hydroxymethylpyrimidine kinase EC-2.7.1.49, encoded by SMUL_1344.
- ATP + 4-amino-2-methyl-5-phosphomethylpyrimidine -> ADP + 4-amino-2-methyl-5-diphosphomethylpyrimidine in the cytosol. phosphomethylpyrimidine kinase EC-2.7.4.7, encoded by SMUL_1344.
- ATP + GDP -> ppGpp + AMP in the cytosol. GTP diphosphokinase EC-2.7.6.5, encoded by SMUL_0852.
- H+ + L-aspartate -> &beta-alanine + CO2 in the cytosol. aspartate 1-decarboxylase EC-4.1.1.11 (EC 4.1.1.15), no gene assigned.
- L-aspartate + fumarate -> H+ + α-iminosuccinate + succinate in the cytosol. L-aspartate oxidase EC-1.5.99, encoded by SMUL_0772.
- NAD+ + H2O -> 2 H+ + AMP + &beta-nicotinamide D-ribonucleotide in the cytosol. NAD+ diphosphatase EC-3.6.1.22 (EC 3.6.1.9), encoded by SMUL_2166.
- nicotinate adenine dinucleotide + ATP + ammonium -> diphosphate + H+ + NAD+ + AMP in the cytosol. NAD+ synthase EC-6.3.1.5 (EC 6.3.5.1), encoded by SMUL_1929.
- L-glutamine + chorismate -> 4-amino-4-deoxychorismate + L-glutamate in the cytosol. aminodeoxychorismate synthase EC-2.6.1.85, encoded by SMUL_2277 or SMUL_0750.
- 4-amino-4-deoxychorismate -> H+ + pyruvate + 4-aminobenzoate in the cytosol. aminodeoxychorismate lyase EC-4.1.3.38, encoded by SMUL_2276.
- ATP + L-glutamate + tRNAGlu -> AMP + diphosphate + L-glutamyl-tRNAGlu in the cytosol. Glutamate-tRNA ligase EC-6.1.1.17 (EC 6.1.1.24), encoded by SMUL_0886 or SMUL_3159.
- L-glutamyl-tRNAGlu + NADPH + H+ -> NADP+ + glutamate-1-semialdehyde + tRNAGlu in the cytosol. glutamyl-tRNA reductase EC-1.2.1.70, encoded by SMUL_1906.
- glutamate-1-semialdehyde -> 5-amino-levulinate in the cytosol. glutamate-1-semialdehyde 2,1-aminomutase EC-5.4.3.8, encoded by SMUL_1083.
- 2 5-amino-levulinate -> H+ + 2 H2O + porphobilinogen in the cytosol. porphobilinogen synthase EC-4.2.1.24, encoded by SMUL_0533.
- 4 porphobilinogen + H2O -> 4 ammonium + hydroxymethylbilane in the cytosol. hydroxymethylbilane synthase EC-2.5.1.61 (EC 4.3.1.8), encoded by SMUL_1902.
- hydroxymethylbilane -> uroporphyrinogen-III + H2O in the cytosol. uroporphyrinogen-III synthase EC-4.2.1.75, encoded by SMUL_0775 or SMUL_1563.
- 2 S-adenosyl-L-methionine + uroporphyrinogen-III -> H+ + 2 S-adenosyl-L-homocysteine + precorrin-2 in the cytosol. uroporphyrinogen-III C-methyltransferase EC-2.1.1.107, encoded by SMUL_3093 or SMUL_1563.
- NAD+ + precorrin-2 -> NADH + 2 H+ + sirohydrochlorin in the cytosol. precorrin-2 dehydrogenase EC-1.3.1.76, encoded by SMUL_1568 or SMUL_3093.
- sirohydrochlorin + Fe2+ -> 2 H+ + siroheme in the cytosol. sirohydrochlorin ferrochelatase EC-4.99.1.4, encoded by SMUL_1568 or SMUL_3093.
- 4 H+ + uroporphyrinogen-III -> coproporphyrinogen III + 4 CO2 in the cytosol. Uroporphyrinogen decarboxylase EC-4.1.1.37, encoded by SMUL_0403.
- coproporphyrinogen III + oxygen + 2 H+ -> 2 CO2 + 2 H2O + protoporphyrinogen IX in the cytosol. coproporphyrinogen oxidase EC-1.3.3.3, no gene assigned.
- coproporphyrinogen III + 2 S-adenosyl-L-methionine -> 2 CO2 + 2 5'-deoxyadenosine + 2 L-methionine + protoporphyrinogen IX in the cytosol. coproporphyrinogen dehydrogenase EC-1.3.99.22 (EC 1.3.98.3), encoded by SMUL_0268 or SMUL_0339 or SMUL_0404 or SMUL_1363 or SMUL_1605 or SMUL_1795 or SMUL_2362 or SMUL_2370 or SMUL_0536 or SMUL_1961.
- ATP + 7,8-dihydropteroate + L-glutamate -> 7,8-dihydrofolate + H+ + ADP + phosphate in the cytosol. dihydrofolate synthase EC-6.3.2.12 (EC 6.3.2.17), encoded by SMUL_2254.
- H+ + NADPH + 7,8-dihydrofolate -> NADP+ + tetrahydrofolate in the cytosol. dihydrofolate reductase EC-1.5.1.3, no gene assigned.